MetaCyc:GDP-alpha-D-glucose biosynthesis in an organism or community that the file does not name
Subsystem of Model Exported from COBRA Toolbox (emilpaulitz/PCM), a genome-scale metabolic model of an organism or community that the file does not name. It holds 4 reactions and 1 gene.

1. Phosphoglucomutase (PGM_h), EC 5.4.2.2
   beta-D-glucose 6-phosphate + 0.0395638 prot_G01317 → Glucose 1-phosphate  (chloroplast)
   Genes: ATJea_5G50700

2. Phosphoglucomutase (reversible) (PGM_h_REV), EC 5.4.2.2
   Glucose 1-phosphate + 0.11664 prot_G01317 → beta-D-glucose 6-phosphate  (chloroplast)
   Genes: ATJea_5G50700

3. alpha-D-glucose 1,6-phosphomutase (R08639), EC 5.4.2.2
   2 H+, proton + Glucose 1-phosphate + 0.11664 prot_G01317 → D-Glucose 6-phosphate  (chloroplast)
   Genes: ATJea_5G50700

4. alpha-D-glucose 1,6-phosphomutase (reversible) (R08639_REV), EC 5.4.2.2
   D-Glucose 6-phosphate + 0.0395638 prot_G01317 → 2 H+, proton + Glucose 1-phosphate  (chloroplast)
   Genes: ATJea_5G50700